Cardiolipin Biosynthesis CL(i-12:0/i-20:0/i-19:0/i-21:0) (SMP0053895, PW054803)

Organism: Homo sapiens
Category: Disease

Description:
Cardiolipin (CL) is an important component of the inner mitochondrial membrane where it constitutes about 20% of the total lipid composition. It is essential for the optimal function of numerous enzymes that are involved in mitochondrial energy metabolism. (Wikipedia) Cardiolipin biosynthesis occurs mainly in the mitochondria, but there also exists an alternative synthesis route for CDP-diacylglycerol that takes place in the endoplasmic reticulum. This second route may supplement this pathway. All membrane-localized enzymes are coloured dark green in the image. First, dihydroxyacetone phosphate (or glycerone phosphate) from glycolysis is used by the cytosolic enzyme glycerol-3-phosphate dehydrogenase [NAD(+)] to synthesize sn-glycerol 3-phosphate. Second, the mitochondrial outer membrane enzyme glycerol-3-phosphate acyltransferase esterifies an acyl-group to the sn-1 position of sn-glycerol 3-phosphate to form 1-acyl-sn-glycerol 3-phosphate (lysophosphatidic acid or LPA). Third, the enzyme 1-acyl-sn-glycerol-3-phosphate acyltransferase converts LPA into phosphatidic acid (PA or 1,2-diacyl-sn-glycerol 3-phosphate) by esterifying an acyl-group to the sn-2 position of the glycerol backbone. PA is then transferred to the inner mitochondrial membrane to continue cardiolipin synthesis. Fourth, magnesium-dependent phosphatidate cytidylyltransferase catalyzes the conversion of PA into CDP-diacylglycerol. Fifth, CDP-diacylglycerol--glycerol-3-phosphate 3-phosphatidyltransferase synthesizes phosphatidylglycerophosphate (PGP). Sixth, phosphatidylglycerophosphatase and protein-tyrosine phosphatase dephosphorylates PGP to form phosphatidylglycerol (PG). Last, cardiolipin synthase catalyzes the synthesis of cardiolipin by transferring a phosphatidyl group from a second CDP-diacylglycerol to PG. It requires a divalent metal cation cofactor. Newly synthesized cardiolipins undergo remodeling, a process carried out by the enzyme tafazzin. A mutated tafazzin gene disrupts this post-synthetic remodeling and causes Barth syndrome (BTHS), an X-linked human disease (PMID: 16973164). BTHS patients seem to lack acyl specificity and consequently, many potential cardiolipin species can exist (PMID: 16226238).

Steps:
1. NADH + Dihydroxyacetone phosphate + Hydrogen Ion => NAD + Glycerol 3-phosphate; enzyme: Glycerol-3-phosphate dehydrogenase [NAD(+)], cytoplasmic (GPD1)
2. Isododecanoyl-CoA + Glycerol 3-phosphate => Coenzyme A + LPA(i-12:0/0:0); enzyme: Glycerol-3-phosphate acyltransferase 1, mitochondrial (GPAM)
3. LPA(i-12:0/0:0) + Isoeicosanoyl-CoA => Coenzyme A + PA(i-12:0/i-20:0); enzyme: 1-acyl-sn-glycerol-3-phosphate acyltransferase epsilon (AGPAT5)
4. Cytidine triphosphate + PA(i-12:0/i-20:0) => CDP-DG(i-12:0/i-20:0) + Pyrophosphate; enzyme: Phosphatidate cytidylyltransferase 2 (CDS2); EC 2.7.7.41
5. CDP-DG(i-12:0/i-20:0) + Glycerol 3-phosphate => Cytidine monophosphate + PGP(i-12:0/i-20:0); enzyme: CDP-diacylglycerol--glycerol-3-phosphate 3-phosphatidyltransferase, mitochondrial (PGS1); EC 2.7.8.5
6. Water + PGP(i-12:0/i-20:0) => Phosphate + PG(i-12:0/i-20:0); enzyme: Phosphatidylglycerophosphatase and protein-tyrosine phosphatase 1 (PTPMT1)
7. CDP-DG(i-19:0/i-21:0) + PG(i-12:0/i-20:0) => CL(i-12:0/i-20:0/i-19:0/i-21:0) + Cytidine monophosphate; enzyme: Cardiolipin synthase (CRLS1)

Linked pathways:
Glycolysis via Dihydroxyacetone phosphate

Proteins:
Phosphatidate cytidylyltransferase 2 (CDS2, O95674); Cardiolipin synthase (CRLS1, Q9UJA2); CDP-diacylglycerol--glycerol-3-phosphate 3-phosphatidyltransferase, mitochondrial (PGS1, Q32NB8); Glycerol-3-phosphate acyltransferase 1, mitochondrial (GPAM, Q9HCL2); Glycerol-3-phosphate dehydrogenase [NAD(+)], cytoplasmic (GPD1, P21695); Phosphatidylglycerophosphatase and protein-tyrosine phosphatase 1 (PTPMT1, Q8WUK0); 1-acyl-sn-glycerol-3-phosphate acyltransferase epsilon (AGPAT5, Q9NUQ2)

Metabolites:
CDP-DG(i-12:0/i-20:0); CDP-DG(i-19:0/i-21:0); CL(i-12:0/i-20:0/i-19:0/i-21:0); Coenzyme A; Cytidine monophosphate; Cytidine triphosphate; Dihydroxyacetone phosphate; Glycerol 3-phosphate; Hydrogen Ion; Isododecanoyl-CoA; Isoeicosanoyl-CoA; LPA(i-12:0/0:0); NAD; NADH; PA(i-12:0/i-20:0); PG(i-12:0/i-20:0); PGP(i-12:0/i-20:0); Phosphate; Pyrophosphate; Water

References:
PMID 16678169, PMID 21173190, PMID 22409430, PMID 18238778, PMID 16460752, PMID 24549054, PMID 7772607, PMID 14702039, PMID 17974005